One subsystem of AGORA2 Klebsiella pneumoniae UHKPC29, a genome-scale metabolic model of Klebsiella pneumoniae UHKPC29, version 2.01: 10 reactions and 9 genes.
Reactions are grouped by the subsystem they have in other AGORA2 strains.

1. UDP-apiose:apigenin 7-O-beta-D-glucoside 2-O-beta-D-apiofuranosyltransferase
   Apigenin 7-O-beta-D-glucoside + UDP-apiose <=> Apigenin 7-O-[beta-D-apiosyl-(1->2)-beta-D-glucoside] + H+ + UDP  (cytoplasm)
   Genes: HK47_RS07255

2. arabinotriose arabinosidase, periplasmatic
   Arabinotriose + 2 H2O => 3 L-arabinose  (periplasm)

3. ATP:L-arabinose 1-phosphotransferase
   L-arabinose + ATP <=> ADP + beta-L-Arabinose 1-phosphate  (cytoplasm)
   Genes: HK47_RS19345 or WP_002882885.1

4. a-galactosidase (stachyose), EC 3.2.1.22
   H2O + Stachyose <=> D-Galactose + Raffinose  (cytoplasm)
   Genes: WP_004151861.1 or HK47_RS19395 or HK47_RS09585

5. Raffinose galactohydrolase, EC 3.2.1.22
   H2O + Raffinose => D-Galactose + Sucrose  (cytoplasm)
   Genes: WP_004151861.1 or HK47_RS09585 or HK47_RS19395

6. sucrose hydrolyzing enzyme, EC 3.2.1.26
   H2O + Sucrose => D-Fructose + D-glucose  (cytoplasm)

7. raffinose hydrolyzing enzyme, EC 3.2.1.26
   H2O + Raffinose => D-Fructose + Melibiose  (cytoplasm)

8. a-galactosidase (melibiose), EC 3.2.1.22
   H2O + Melibiose => D-Galactose + D-glucose  (cytoplasm)
   Genes: WP_004151861.1 or HK47_RS09585 or HK47_RS19395

9. Vicianin hydrolase
   Benzaldehyde cyanohydrin + Vicianose <=> H2O + (R)-Vicianin  (cytoplasm)
   Genes: HK47_RS22050 or HK47_RS03445 or HK47_RS11940

10. Xylotetraose degradation
   4 H2O + Xylooligosaccharide, xylotetraose => 4 aldehydo-D-xylose  (cytoplasm)

Genes: HK47_RS07255, HK47_RS19345, WP_002882885.1, WP_004151861.1, HK47_RS09585, HK47_RS19395, HK47_RS22050, HK47_RS03445, HK47_RS11940

Subsystem: Plant polysaccharide degradation